Pathway: Lipopolysaccharide biosynthesis - Azoarcus sp. DN11
KEGG pathway azd00540
Organism: Azoarcus sp. DN11 (Prokaryotes > Bacteria > Betaproteobacteria > Azoarcus)
Genes are placed on KEGG's reference pathway by orthology. The organism may not use every step.
Class: Metabolism > Glycan biosynthesis and metabolism

## KDO2-lipid A biosynthesis, Raetz pathway, LpxL-LpxM type (module M00060, partly present)
1. UDP-N-acetyl-alpha-D-glucosamine => UDP-3-O-(3-hydroxytetradecanoyl)-N-acetylglucosamine. (3R)-3-Hydroxytetradecanoyl-[acyl-carrier protein] + UDP-N-acetyl-alpha-D-glucosamine <=> Acyl-carrier protein + UDP-3-O-(3-hydroxytetradecanoyl)-N-acetylglucosamine (R04567, EC 2.3.1.129). Catalysed by UDP-N-acetylglucosamine acyltransferase: CDA09_07110.
2. UDP-3-O-(3-hydroxytetradecanoyl)-N-acetylglucosamine => UDP-3-O-(3-hydroxytetradecanoyl)-D-glucosamine. UDP-3-O-(3-hydroxytetradecanoyl)-N-acetylglucosamine + H2O <=> UDP-3-O-(3-hydroxytetradecanoyl)-D-glucosamine + Acetate (R04587, EC 3.5.1.108). Catalysed by UDP-3-O-[3-hydroxymyristoyl] N-acetylglucosamine deacetylase: CDA09_18155.
3. UDP-3-O-(3-hydroxytetradecanoyl)-D-glucosamine => UDP-2,3-bis(3-hydroxytetradecanoyl)glucosamine. UDP-3-O-(3-hydroxytetradecanoyl)-D-glucosamine + (3R)-3-Hydroxytetradecanoyl-[acyl-carrier protein] <=> UDP-2,3-bis(3-hydroxytetradecanoyl)glucosamine + Acyl-carrier protein (R04550, EC 2.3.1.191). Catalysed by UDP-3-O-[3-hydroxymyristoyl] glucosamine N-acyltransferase: CDA09_07100.
4. UDP-2,3-bis(3-hydroxytetradecanoyl)glucosamine => Lipid X. UDP-2,3-bis(3-hydroxytetradecanoyl)glucosamine + H2O <=> UMP + Lipid X (R04549, EC 3.6.1.54). Catalysed by UDP-2,3-diacylglucosamine hydrolase: CDA09_16390.
5. UDP-2,3-bis(3-hydroxytetradecanoyl)glucosamine + Lipid X => Lipid A disaccharide. UDP-2,3-bis(3-hydroxytetradecanoyl)glucosamine + Lipid X <=> UDP + Lipid A disaccharide (R04606, EC 2.4.1.182). Catalysed by lipid-A-disaccharide synthase: CDA09_07115.
6. Lipid A disaccharide => 2,3,2'3'-Tetrakis(3-hydroxytetradecanoyl)-D-glucosaminyl-1,6-beta-D-glucosamine 1,4'-bisphosphate. ATP + Lipid A disaccharide <=> ADP + 2,3,2'3'-Tetrakis(3-hydroxytetradecanoyl)-D-glucosaminyl-1,6-beta-D-glucosamine 1,4'-bisphosphate (R04657, EC 2.7.1.130). Catalysed by tetraacyldisaccharide 4'-kinase: CDA09_05950.
7. 2,3,2'3'-Tetrakis(3-hydroxytetradecanoyl)-D-glucosaminyl-1,6-beta-D-glucosamine 1,4'-bisphosphate => 3-Deoxy-D-manno-octulosonyl-lipid IV(A). 2,3,2'3'-Tetrakis(3-hydroxytetradecanoyl)-D-glucosaminyl-1,6-beta-D-glucosamine 1,4'-bisphosphate + CMP-3-deoxy-D-manno-octulosonate <=> 3-Deoxy-D-manno-octulosonyl-lipid IV(A) + CMP (R04658, EC 2.4.99.12). Catalysed by 3-deoxy-D-manno-octulosonic-acid transferase: CDA09_18470.
8. 3-Deoxy-D-manno-octulosonyl-lipid IV(A) => KDO2-lipid IVA. 3-Deoxy-D-manno-octulosonyl-lipid IV(A) + CMP-3-deoxy-D-manno-octulosonate <=> KDO2-lipid IVA + CMP (R05074, EC 2.4.99.13). Catalysed by 3-deoxy-D-manno-octulosonic-acid transferase: CDA09_18470.
9. KDO2-lipid IVA => Lauroyl-KDO2-lipid IV(A). Dodecanoyl-[acyl-carrier protein] + KDO2-lipid IVA <=> Lauroyl-KDO2-lipid IV(A) + Acyl-carrier protein (R05146, EC 2.3.1.241). Catalysed by Kdo2-lipid IVA lauroyltransferase/acyltransferase: CDA09_02410, CDA09_02415.
10. Lauroyl-KDO2-lipid IV(A) => KDO2-lipid A. Reaction R05075. No gene is listed for this step.

## Further reactions
  D-Arabinose 5-phosphate => 3-Deoxy-D-manno-octulosonate 8-phosphate. 3-Deoxy-D-manno-octulosonate 8-phosphate + Orthophosphate <=> Phosphoenolpyruvate + D-Arabinose 5-phosphate + H2O (R03254, EC 2.5.1.55). Catalysed by 2-dehydro-3-deoxyphosphooctonate aldolase (KDO 8-P synthase): CDA09_12430.
  3-Deoxy-D-manno-octulosonate => CMP-3-deoxy-D-manno-octulosonate. CTP + 3-Deoxy-D-manno-octulosonate <=> Diphosphate + CMP-3-deoxy-D-manno-octulosonate (R03351, EC 2.7.7.38). Catalysed by 3-deoxy-manno-octulosonate cytidylyltransferase (CMP-KDO synthetase): CDA09_05960.
  Sedoheptulose 7-phosphate <=> D-glycero-beta-D-manno-Heptose 7-phosphate (R05645, EC 5.3.1.28). Catalysed by D-sedoheptulose 7-phosphate isomerase: CDA09_18260.
  D-glycero-beta-D-manno-Heptose 7-phosphate => D-glycero-beta-D-manno-Heptose 1,7-bisphosphate. ATP + D-glycero-beta-D-manno-Heptose 7-phosphate <=> ADP + D-glycero-beta-D-manno-Heptose 1,7-bisphosphate (R05646, EC 2.7.1.167). Catalysed by D-glycero-beta-D-manno-heptose-7-phosphate kinase: rfaE1 (CDA09_02600).
  D-glycero-beta-D-manno-Heptose 1,7-bisphosphate => D-glycero-beta-D-manno-Heptose 1-phosphate. D-glycero-beta-D-manno-Heptose 1,7-bisphosphate + H2O <=> D-glycero-beta-D-manno-Heptose 1-phosphate + Orthophosphate (R05647, EC 3.1.3.82). Catalysed by D-glycero-D-manno-heptose 1,7-bisphosphate phosphatase: CDA09_04180.
  D-glycero-beta-D-manno-Heptose 1-phosphate => ADP-D-glycero-beta-D-manno-heptose. ATP + D-glycero-beta-D-manno-Heptose 1-phosphate <=> Diphosphate + ADP-D-glycero-beta-D-manno-heptose (R05644, EC 2.7.7.70). Catalysed by D-glycero-beta-D-manno-heptose 1-phosphate adenylyltransferase: rfaE2 (CDA09_17820).
  ADP-D-glycero-beta-D-manno-heptose <=> ADP-L-glycero-beta-D-manno-heptose (R05176, EC 5.1.3.20). Catalysed by ADP-L-glycero-D-manno-heptose 6-epimerase: CDA09_02595.
  Sedoheptulose 7-phosphate <=> D-glycero-alpha-D-manno-Heptose 7-phosphate (R09769, EC 5.3.1.28). Catalysed by D-sedoheptulose 7-phosphate isomerase: CDA09_18260.
  D-glycero-alpha-D-manno-Heptose 1,7-bisphosphate => D-glycero-alpha-D-manno-Heptose 1-phosphate. D-glycero-alpha-D-manno-Heptose 1,7-bisphosphate + H2O <=> D-glycero-alpha-D-manno-Heptose 1-phosphate + Orthophosphate (R09771, EC 3.1.3.83). Catalysed by D-glycero-D-manno-heptose 1,7-bisphosphate phosphatase: CDA09_04180.
  Octadecanoyl-[acyl-carrier protein] + H. pylori KDO2-lipid IVA <=> Stearoyl-KDO2-lipid IVA + Acyl-carrier protein (R12193, EC 2.3.1.-). Catalysed by Kdo2-lipid IVA lauroyltransferase/acyltransferase: CDA09_02410, CDA09_02415.
  D-Arabinose 5-phosphate <=> D-Ribulose 5-phosphate (R01530, EC 5.3.1.13). Catalysed by arabinose-5-phosphate isomerase: CDA09_04220.
  3-Deoxy-D-manno-octulosonyl-lipid IV(A) + CMP-3-deoxy-D-manno-octulosonate <=> Di[3-deoxy-D-manno-octulosonyl]-lipid IV(A) + CMP (R06285, EC 2.4.99.13). Catalysed by 3-deoxy-D-manno-octulosonic-acid transferase: CDA09_18470.

## Other genes on the map
  CDA09_02540: lipopolysaccharide heptosyltransferase [K02841; EC 2.4.99.23]
